Aromatic Compound degradation in Propionibacterium humerusii P08
Subsystem of EMBL GEMs Propionibacterium humerusii P08, a genome-scale metabolic model of Propionibacterium humerusii P08. It holds 3 reactions and 1 gene.
The model file names no subsystems; reactions are grouped by the subsystem or pathway that their identifiers have in BiGG, VMH, KEGG or MetaCyc, so a group may be only a fragment of its pathway.

1. Benzoylsuccinyl-CoA thiolase (BSCT)
   CoA + 4 H+ + O-Succinylbenzoyl-CoA ⇌ Succinyl-CoA + Benzoyl-CoA  (cytosol)

2. Succinyl:benzoate CoA transferase (SUCBZT1)
   4 H+ + Succinyl-CoA + Benzoate ⇌ Succinate + Benzoyl-CoA  (cytosol)
   Genes: WP_040695252.1

3. Succinyl:4-hydroxybenzoate CoA transferase (SUCBZT2)
   4-Hydroxybenzoate + Succinyl-CoA ⇌ Succinate + 4 hydroxybenoyl CoA  (cytosol)
   Genes: WP_040695252.1